YL2 (AGStecher/OMM12-Resource): glycine cleavage
Organism: Bifidobacterium animalis
7 reactions and 2 genes.

1. pyruvate:NAD+ 2-oxidoreductase (CoA-acetylating) (rxn00154_c0), EC 1.8.1.4, 1.6.4.3
   Pyruvate + NAD + CoA → CO2 + NADH + Acetyl-CoA  (cytosol)
   Genes: QQQ90270_1 or QQQ90955_1

2. glycine synthase (rxn00908_c0), EC 1.8.1.4, 1.6.4.3
   NAD + Glycine + Tetrahydrofolate → CO2 + NADH + NH3 + 5-10-Methylenetetrahydrofolate  (cytosol)
   Genes: QQQ90270_1 or QQQ90955_1

3. Dihydrolipoamide:NAD+ oxidoreductase (rxn01241_c0), EC 1.8.1.4, 1.6.4.3
   NAD + Dihydrolipoamide ⇌ H+ + NADH + Lipoamide  (cytosol)
   Genes: QQQ90270_1 or QQQ90955_1

4. 2-oxoadipate dehydrogenase complex (rxn01418_c0), EC 1.8.1.4, 1.6.4.3
   H+ + NAD + CoA + 2-Oxoadipate → CO2 + NADH + Glutaryl-CoA  (cytosol)
   Genes: QQQ90270_1 or QQQ90955_1

5. dihydrolipoylprotein:NAD+ oxidoreductase (rxn06493_c0), EC 1.8.1.4, 1.6.4.3
   NAD + Dihydrolipolprotein ⇌ H+ + NADH + Lipoylprotein  (cytosol)
   Genes: QQQ90270_1 or QQQ90955_1

6. 2-Oxoglutarate dehydrogenase complex (rxn08094_c0), EC 1.8.1.4, 1.6.4.3
   NAD + 2-Oxoglutarate + CoA → CO2 + NADH + Succinyl-CoA  (cytosol)
   Genes: QQQ90270_1 or QQQ90955_1

7. enzyme N6-(dihydrolipoyl)lysine:NAD+ oxidoreductase (rxn15694_c0), EC 1.8.1.4, 1.6.4.3
   NAD + Dihydrolipoamide-E ⇌ H+ + NADH + Enzyme N6-(lipoyl)lysine  (cytosol)
   Genes: QQQ90270_1 or QQQ90955_1

Genes: QQQ90270_1, QQQ90955_1